# Metabolic pathways - Rhodococcus sp. DN22 (part 3 of 5)
KEGG pathway rhoo01100
Organism: Rhodococcus sp. DN22 (Prokaryotes > Bacteria > Actinomycetota > Rhodococcus)
The steps and any description are KEGG's general ones. This genome's genes are matched to them by orthology.
Only part of this genome's gene assignments is listed here.

[Citrate cycle (TCA cycle, Krebs cycle) (module M00009, partly present)]
(6) Enzyme N6-(dihydrolipoyl)lysine <=> Enzyme N6-(lipoyl)lysine. Enzyme N6-(dihydrolipoyl)lysine + NAD+ <=> Enzyme N6-(lipoyl)lysine + NADH + H+ (R07618, EC 1.8.1.4). Catalysed by dihydrolipoyl dehydrogenase: lpdA.
(7) Succinyl-CoA <=> Succinate. ATP + Succinate + CoA <=> ADP + Orthophosphate + Succinyl-CoA (R00405, EC 6.2.1.5). Catalysed by succinyl-CoA synthetase alpha subunit: sucD (RA302_21580); succinyl-CoA synthetase beta subunit: sucC (RA302_21585).
(8) Succinate <=> Fumarate. Reaction R02164.
(9) Fumarate <=> (S)-Malate. Reaction R01082.
(10) (S)-Malate <=> Oxaloacetate. Reaction R00361 (mqo), as in step 8 of module M00982.

[C5 isoprenoid biosynthesis, non-mevalonate pathway (module M00096, partly present)]
(1) D-Glyceraldehyde 3-phosphate + Pyruvate <=> 1-Deoxy-D-xylulose 5-phosphate. Pyruvate + D-Glyceraldehyde 3-phosphate <=> 1-Deoxy-D-xylulose 5-phosphate + CO2 (R05636, EC 2.2.1.7). Catalysed by 1-deoxy-D-xylulose-5-phosphate synthase: dxs (RA302_13520).
(2) 1-Deoxy-D-xylulose 5-phosphate <=> 2-C-Methyl-D-erythritol 4-phosphate. 2-C-Methyl-D-erythritol 4-phosphate + NADP+ <=> 1-Deoxy-D-xylulose 5-phosphate + NADPH + H+ (R05688, EC 1.1.1.267). Catalysed by 1-deoxy-D-xylulose-5-phosphate reductoisomerase: dxr (RA302_12160).
(3) 2-C-Methyl-D-erythritol 4-phosphate <=> 4-(Cytidine 5'-diphospho)-2-C-methyl-D-erythritol. 2-C-Methyl-D-erythritol 4-phosphate + CTP <=> 4-(Cytidine 5'-diphospho)-2-C-methyl-D-erythritol + Diphosphate (R05633, EC 2.7.7.60). Catalysed by 2-C-methyl-D-erythritol 4-phosphate cytidylyltransferase: ispD (RA302_03680).
(4) 4-(Cytidine 5'-diphospho)-2-C-methyl-D-erythritol <=> 2-Phospho-4-(cytidine 5'-diphospho)-2-C-methyl-D-erythritol. Reaction R05634.
(5) 2-Phospho-4-(cytidine 5'-diphospho)-2-C-methyl-D-erythritol <=> 2-C-Methyl-D-erythritol 2,4-cyclodiphosphate. 2-Phospho-4-(cytidine 5'-diphospho)-2-C-methyl-D-erythritol <=> 2-C-Methyl-D-erythritol 2,4-cyclodiphosphate + CMP (R05637, EC 4.6.1.12). Catalysed by 2-C-methyl-D-erythritol 2,4-cyclodiphosphate synthase: ispF (RA302_03685).
(6) 2-C-Methyl-D-erythritol 2,4-cyclodiphosphate <=> 1-Hydroxy-2-methyl-2-butenyl 4-diphosphate. 2-C-Methyl-D-erythritol 2,4-cyclodiphosphate + 2 Reduced ferredoxin <=> 1-Hydroxy-2-methyl-2-butenyl 4-diphosphate + H2O + 2 Oxidized ferredoxin (R08689, EC 1.17.7.1). Catalysed by (E)-4-hydroxy-3-methylbut-2-enyl-diphosphate synthase: ispG (RA302_12170). Alternatively: 1-Hydroxy-2-methyl-2-butenyl 4-diphosphate + H2O + Oxidized flavodoxin <=> 2-C-Methyl-D-erythritol 2,4-cyclodiphosphate + Reduced flavodoxin (R10859, EC 1.17.7.3). Catalysed by (E)-4-hydroxy-3-methylbut-2-enyl-diphosphate synthase: ispG.
(7) 1-Hydroxy-2-methyl-2-butenyl 4-diphosphate <=> Isopentenyl diphosphate. Reaction R05884.
(8) Isopentenyl diphosphate <=> Dimethylallyl diphosphate. Reaction R01123.

[Siroheme biosynthesis, glutamyl-tRNA => siroheme (module M00846, partly present)]
(1) L-Glutamyl-tRNA(Glu) <=> (S)-4-Amino-5-oxopentanoate. Reaction R04109.
(2) (S)-4-Amino-5-oxopentanoate <=> 5-Aminolevulinate. 5-Aminolevulinate <=> (S)-4-Amino-5-oxopentanoate (R02272, EC 5.4.3.8). Catalysed by glutamate-1-semialdehyde 2,1-aminomutase: hemL (RA302_08335).
(3) 5-Aminolevulinate <=> Porphobilinogen. 2 5-Aminolevulinate <=> Porphobilinogen + 2 H2O (R00036, EC 4.2.1.24). Catalysed by porphobilinogen synthase: hemB (RA302_08230).
(4) Porphobilinogen <=> Hydroxymethylbilane. 4 Porphobilinogen + H2O <=> Hydroxymethylbilane + 4 Ammonia (R00084, EC 2.5.1.61). Catalysed by hydroxymethylbilane synthase: hemC (RA302_08220).
(5) Hydroxymethylbilane <=> Uroporphyrinogen III. Reaction R03165.
(6) Uroporphyrinogen III <=> Precorrin 2. Reaction R03194 (cobA), as in step 1 of module M00925.
(7) Precorrin 2 <=> Sirohydrochlorin. Precorrin 2 + NAD+ <=> Sirohydrochlorin + NADH + H+ (R03947, EC 1.3.1.76). Catalysed by uroporphyrin-III C-methyltransferase / precorrin-2 dehydrogenase / sirohydrochlorin ferrochelatase: cobA.
(8) Sirohydrochlorin <=> Siroheme. Siroheme + 2 H+ <=> Fe2+ + Sirohydrochlorin (R02864, EC 4.99.1.4). Catalysed by uroporphyrin-III C-methyltransferase / precorrin-2 dehydrogenase / sirohydrochlorin ferrochelatase: cobA.

[Phenylacetate degradation, phenylaxetate => acetyl-CoA/succinyl-CoA (module M00878, partly present)]
(1) Phenylacetic acid <=> Phenylacetyl-CoA. ATP + Phenylacetic acid + CoA <=> AMP + Diphosphate + Phenylacetyl-CoA (R02539, EC 6.2.1.30). Catalysed by phenylacetate-CoA ligase: paaK (RA302_26985).
(2) Phenylacetyl-CoA <=> 2-(1,2-Epoxy-1,2-dihydrophenyl)acetyl-CoA. Phenylacetyl-CoA + Oxygen + NADPH + H+ <=> 2-(1,2-Epoxy-1,2-dihydrophenyl)acetyl-CoA + H2O + NADP+ (R09838, EC 1.14.13.149). Catalysed by ring-1,2-phenylacetyl-CoA epoxidase subunit PaaA: paaA (RA302_27010); ring-1,2-phenylacetyl-CoA epoxidase subunit PaaB: paaB (RA302_27005); ring-1,2-phenylacetyl-CoA epoxidase subunit PaaC: paaC (RA302_27000); ring-1,2-phenylacetyl-CoA epoxidase subunit PaaD: paaD (RA302_26995); ring-1,2-phenylacetyl-CoA epoxidase subunit PaaE: paaE (RA302_26990).
(3) 2-(1,2-Epoxy-1,2-dihydrophenyl)acetyl-CoA <=> 2-Oxepin-2(3H)-ylideneacetyl-CoA. Reaction R09837.
(4) 2-Oxepin-2(3H)-ylideneacetyl-CoA <=> 3-Oxo-5,6-dehydrosuberyl-CoA semialdehyde. 2-Oxepin-2(3H)-ylideneacetyl-CoA + H2O <=> 3-Oxo-5,6-dehydrosuberyl-CoA semialdehyde (R09836, EC 3.3.2.12). Catalysed by oxepin-CoA hydrolase / 3-oxo-5,6-dehydrosuberyl-CoA semialdehyde dehydrogenase: paaZ (RA302_27035).
(5) 3-Oxo-5,6-dehydrosuberyl-CoA semialdehyde <=> 3-Oxo-5,6-dehydrosuberyl-CoA. 3-Oxo-5,6-dehydrosuberyl-CoA semialdehyde + NADP+ + H2O <=> 3-Oxo-5,6-dehydrosuberyl-CoA + NADPH + H+ (R09820, EC 1.2.1.91). Catalysed by oxepin-CoA hydrolase / 3-oxo-5,6-dehydrosuberyl-CoA semialdehyde dehydrogenase: paaZ.
(6) 3-Oxo-5,6-dehydrosuberyl-CoA <=> 5-Carboxy-2-pentenoyl-CoA. Reaction R09839.
(7) 5-Carboxy-2-pentenoyl-CoA <=> (3S)-3-Hydroxyadipyl-CoA. 5-Carboxy-2-pentenoyl-CoA + H2O <=> (3S)-3-Hydroxyadipyl-CoA (R06942, EC 4.2.1.17). Catalysed by enoyl-CoA hydratase: RA302_11470, RA302_19120; 3-hydroxyacyl-CoA dehydrogenase / enoyl-CoA hydratase / 3-hydroxybutyryl-CoA epimerase: RA302_02090.
(8) (3S)-3-Hydroxyadipyl-CoA <=> 3-Oxoadipyl-CoA. (3S)-3-Hydroxyadipyl-CoA + NAD+ <=> 3-Oxoadipyl-CoA + NADH + H+ (R06941, EC 1.1.1.35). Catalysed by 3-hydroxyacyl-CoA dehydrogenase / enoyl-CoA hydratase / 3-hydroxybutyryl-CoA epimerase: RA302_02090.
(9) 3-Oxoadipyl-CoA <=> Succinyl-CoA. Reaction R00829.

[Heme biosynthesis, plants and bacteria, glutamate => heme (module M00121, partly present)]
(1) L-Glutamate <=> L-Glutamyl-tRNA(Glu). tRNA(Glu) + L-Glutamate + ATP <=> L-Glutamyl-tRNA(Glu) + Diphosphate + AMP (R05578, EC 6.1.1.17). Catalysed by glutamyl-tRNA synthetase: gluQRS (RA302_01920), gltX (RA302_11670).
(2) L-Glutamyl-tRNA(Glu) <=> (S)-4-Amino-5-oxopentanoate. Reaction R04109.
(3) (S)-4-Amino-5-oxopentanoate <=> 5-Aminolevulinate. Reaction R02272 (hemL), as in step 2 of module M00846.
(4) 5-Aminolevulinate <=> Porphobilinogen. Reaction R00036 (hemB), as in step 3 of module M00846.
(5) Porphobilinogen <=> Hydroxymethylbilane. Reaction R00084 (hemC), as in step 4 of module M00846.
(6) Hydroxymethylbilane <=> Uroporphyrinogen III. Reaction R03165.
(7) Uroporphyrinogen III <=> Coproporphyrinogen III. Uroporphyrinogen III <=> Coproporphyrinogen III + 4 CO2 (R03197, EC 4.1.1.37). Catalysed by uroporphyrinogen decarboxylase: hemE (RA302_13575).
(8) Coproporphyrinogen III <=> Protoporphyrinogen IX. Reaction R03220 or R06895.
(9) Protoporphyrinogen IX <=> Protoporphyrin. Reaction R03222 or R09489 or R12605.
(10) Protoporphyrin <=> Heme. Reaction R00310.

[Trehalose biosynthesis, D-glucose-1P => trehalose (module M00565, partly present)]
(1) D-Glucose 1-phosphate <=> ADP-glucose. ATP + D-Glucose 1-phosphate <=> Diphosphate + ADP-glucose (R00948, EC 2.7.7.27). Catalysed by glucose-1-phosphate adenylyltransferase: glgC (RA302_20185).
(2) ADP-glucose <=> Amylose. Reaction R02421.
(3) Amylose <=> Starch (R02110, EC 2.4.1.18). Catalysed by 1,4-alpha-glucan branching enzyme: glgB (RA302_18795).
(4) Starch <=> Maltodextrin. Starch + n H2O <=> (n+1) Maltodextrin (R11261, EC 3.2.1.68). Catalysed by isoamylase: glgX (RA302_16750).
(5) Maltodextrin <=> 1-alpha-D-[(1->4)-alpha-D-Glucosyl](n-1)-alpha-D-glucopyranoside (R01824, EC 5.4.99.15). Catalysed by (1->4)-alpha-D-glucan 1-alpha-D-glucosylmutase: treY (RA302_16755).
(6) 1-alpha-D-[(1->4)-alpha-D-Glucosyl](n-1)-alpha-D-glucopyranoside <=> alpha,alpha-Trehalose. 1-alpha-D-[(1->4)-alpha-D-Glucosyl](n-1)-alpha-D-glucopyranoside + H2O <=> alpha,alpha-Trehalose + Maltodextrin (R11256, EC 3.2.1.141). Catalysed by maltooligosyltrehalose trehalohydrolase: treZ (RA302_16850).

[NAD biosynthesis, tryptophan => quinolinate => NAD (module M00912, partly present)]
(1) L-Tryptophan <=> L-Formylkynurenine. Reaction R00678.
(2) L-Formylkynurenine <=> L-Kynurenine. L-Formylkynurenine + H2O <=> Formate + L-Kynurenine (R01959, EC 3.5.1.9). Catalysed by arylformamidase: kynB (RA302_26590).
(3) L-Kynurenine <=> 3-Hydroxy-L-kynurenine. Reaction R01960.
(4) 3-Hydroxy-L-kynurenine <=> 3-Hydroxyanthranilate. 3-Hydroxy-L-kynurenine + H2O <=> 3-Hydroxyanthranilate + L-Alanine (R02668, EC 3.7.1.3). Catalysed by kynureninase: kynU (RA302_26585).
(5) 3-Hydroxyanthranilate <=> 2-Amino-3-carboxymuconate semialdehyde. Reaction R02665.
(6) 2-Amino-3-carboxymuconate semialdehyde <=> Quinolinate. Quinolinate + H2O <=> 2-Amino-3-carboxymuconate semialdehyde (R04293). Non-enzymatic.
(7) Quinolinate <=> Nicotinate D-ribonucleotide. Nicotinate D-ribonucleotide + Diphosphate + CO2 <=> Quinolinate + 5-Phospho-alpha-D-ribose 1-diphosphate (R03348, EC 2.4.2.19). Catalysed by nicotinate-nucleotide pyrophosphorylase (carboxylating): nadC (RA302_16610).
(8) Nicotinate D-ribonucleotide <=> Deamino-NAD+. ATP + Nicotinate D-ribonucleotide <=> Diphosphate + Deamino-NAD+ (R03005, EC 2.7.7.18). Catalysed by nicotinate-nucleotide adenylyltransferase: nadD (RA302_18110).
(9) Deamino-NAD+ <=> NAD+. ATP + Deamino-NAD+ + Ammonia <=> AMP + Diphosphate + NAD+ (R00189, EC 6.3.1.5). Catalysed by NAD+ synthase: nadE (RA302_11360).

[F420 biosynthesis, archaea (module M00378, partly present)]
(1) 5-Amino-6-(1-D-ribitylamino)uracil <=> 5-Amino-5-(4-hydroxybenzyl)-6-(D-ribitylimino)-5,6-dihydrouracil. 5-Amino-6-(1-D-ribitylamino)uracil + L-Tyrosine + S-Adenosyl-L-methionine <=> 5-Amino-5-(4-hydroxybenzyl)-6-(D-ribitylimino)-5,6-dihydrouracil + Iminoglycine + L-Methionine + 5'-Deoxyadenosine (R12161, EC 2.5.1.147). Catalysed by FO synthase: RA302_20300.
(2) 5-Amino-5-(4-hydroxybenzyl)-6-(D-ribitylimino)-5,6-dihydrouracil <=> 7,8-Didemethyl-8-hydroxy-5-deazariboflavin. 5-Amino-5-(4-hydroxybenzyl)-6-(D-ribitylimino)-5,6-dihydrouracil + S-Adenosyl-L-methionine <=> 7,8-Didemethyl-8-hydroxy-5-deazariboflavin + Ammonia + L-Methionine + 5'-Deoxyadenosine (R12162, EC 4.3.1.32). Catalysed by FO synthase: RA302_20300.
(3) New starting compound: (2S)-2-Phospholactate <=> (2S)-Lactyl-2-diphospho-5'-guanosine. (2S)-2-Phospholactate + GTP <=> (2S)-Lactyl-2-diphospho-5'-guanosine + Diphosphate (R09397, EC 2.7.7.68). Catalysed by 2-phospho-L-lactate/phosphoenolpyruvate guanylyltransferase: cofC (RA302_11720).
(4) (2S)-Lactyl-2-diphospho-5'-guanosine + 7,8-Didemethyl-8-hydroxy-5-deazariboflavin <=> Coenzyme F420-0. 7,8-Didemethyl-8-hydroxy-5-deazariboflavin + (2S)-Lactyl-2-diphospho-5'-guanosine <=> Coenzyme F420-0 + GMP (R09398, EC 2.7.8.28). Catalysed by LPPG:FO 2-phospho-L-lactate transferase: cofD (RA302_10660).
(5) Coenzyme F420-0 <=> Coenzyme F420-1. Reaction R09399.
(6) Coenzyme F420-1 <=> Coenzyme F420. Reaction R09400.

[Purine degradation, xanthine => urea (module M00546, partly present)]
(1) Xanthine <=> Urate. Reaction R02103 or R02107.
(2) Urate <=> 5-Hydroxyisourate. Urate + Oxygen + H2O <=> 5-Hydroxyisourate + Hydrogen peroxide (R02106, EC 1.7.3.3). Catalysed by urate oxidase: pucL (RA302_10465).
(3) 5-Hydroxyisourate <=> 5-Hydroxy-2-oxo-4-ureido-2,5-dihydro-1H-imidazole-5-carboxylate. 5-Hydroxyisourate + H2O <=> 5-Hydroxy-2-oxo-4-ureido-2,5-dihydro-1H-imidazole-5-carboxylate (R06601, EC 3.5.2.17). Catalysed by 5-hydroxyisourate hydrolase: uraH (RA302_10470).
(4) 5-Hydroxy-2-oxo-4-ureido-2,5-dihydro-1H-imidazole-5-carboxylate <=> (S)-Allantoin. Reaction R06604.
(5) (S)-Allantoin <=> Allantoate. (S)-Allantoin + H2O <=> Allantoate (R02425, EC 3.5.2.5). Catalysed by allantoinase: puuE (RA302_23280).
(6) Allantoate <=> Urea. Allantoate + H2O <=> (S)-Ureidoglycolate + Urea (R02422, EC 3.5.3.4). Catalysed by allantoicase: alc (RA302_23285).

[Adenine ribonucleotide degradation, AMP => Urate (module M00958, partly present)]
(1) AMP <=> IMP. Reaction R00181.
(2) IMP <=> Inosine. IMP + H2O <=> Inosine + Orthophosphate (R01126, EC 3.1.3.5). Catalysed by 5'-nucleotidase: RA302_01495; 5'-nucleotidase: RA302_07255.
(3) From the substrate of step 1: AMP <=> Adenosine. AMP + H2O <=> Adenosine + Orthophosphate (R00183, EC 3.1.3.5). Catalysed by 5'-nucleotidase: RA302_01495; 5'-nucleotidase: RA302_07255.
(4) Adenosine <=> Inosine. Adenosine + H2O <=> Inosine + Ammonia (R01560, EC 3.5.4.4). Catalysed by purine-nucleoside/S-methyl-5'-thioadenosine phosphorylase / adenosine deaminase: pgeF (RA302_16970).
(5) Inosine <=> Hypoxanthine. Inosine + Orthophosphate <=> Hypoxanthine + alpha-D-Ribose 1-phosphate (R01863, EC 2.4.2.1). Catalysed by purine-nucleoside/S-methyl-5'-thioadenosine phosphorylase / adenosine deaminase: pgeF.
(6) Hypoxanthine <=> Xanthine. Reaction R01768 or R01769.
(7) Xanthine <=> Urate. Reaction R02103 or R02107.

[Ergothioneine biosynthesis, bacteria, histidine => ergothioneine (module M01062, partly present)]
(1) L-Glutamate + L-Cysteine <=> gamma-L-Glutamyl-L-cysteine. ATP + L-Glutamate + L-Cysteine <=> ADP + Orthophosphate + gamma-L-Glutamyl-L-cysteine (R00894, EC 6.3.2.2). Catalysed by glutamate---cysteine ligase: egtA (RA302_21020).
(2) New starting compound: L-Histidine <=> Hercynine. L-Histidine + 3 S-Adenosyl-L-methionine + H+ <=> Hercynine + 3 S-Adenosyl-L-homocysteine (R01169, EC 2.1.1.44). Catalysed by L-histidine Nalpha-methyltransferase: egtD (RA302_21005).
(3) gamma-L-Glutamyl-L-cysteine + Hercynine <=> gamma-L-Glutamyl-S-(hercyn-2-yl)-L-cysteine S-oxide. Hercynine + gamma-L-Glutamyl-L-cysteine + Oxygen <=> gamma-L-Glutamyl-S-(hercyn-2-yl)-L-cysteine S-oxide + H2O (R11013, EC 1.14.99.50). Catalysed by gamma-glutamyl hercynylcysteine S-oxide synthase: egtB (RA302_21015).
(4) gamma-L-Glutamyl-S-(hercyn-2-yl)-L-cysteine S-oxide <=> S-(Hercyn-2-yl)-L-cysteine S-oxide. gamma-L-Glutamyl-S-(hercyn-2-yl)-L-cysteine S-oxide + H2O <=> S-(Hercyn-2-yl)-L-cysteine S-oxide + L-Glutamate (R11021, EC 3.5.1.118). Catalysed by gamma-glutamyl hercynylcysteine S-oxide hydrolase: egtC (RA302_21010).
(5) S-(Hercyn-2-yl)-L-cysteine S-oxide <=> Ergothioneine. Reaction R11023.

[Pyrimidine ribonucleotide biosynthesis, UMP => UDP/UTP,CDP/CTP (module M00052, partly present)]
(1) UMP <=> UDP. ATP + UMP <=> ADP + UDP (R00158, EC 2.7.4.22). Catalysed by uridylate kinase: pyrH (RA302_12120).
(2) UDP <=> UTP. ATP + UDP <=> ADP + UTP (R00156, EC 2.7.4.6). Catalysed by nucleoside-diphosphate kinase: ndk.
(3) UTP <=> CTP. Reaction R00571 or R00573.
(4) CTP <=> CDP. ATP + CDP <=> ADP + CTP (R00570, EC 2.7.4.6). Catalysed by nucleoside-diphosphate kinase: ndk.

[Molybdenum cofactor biosynthesis, GTP => molybdenum cofactor (module M00880, partly present)]
(1) GTP <=> (8S)-3',8-Cyclo-7,8-dihydroguanosine 5'-triphosphate. GTP + S-Adenosyl-L-methionine + Reduced acceptor <=> (8S)-3',8-Cyclo-7,8-dihydroguanosine 5'-triphosphate + 5'-Deoxyadenosine + L-Methionine + Acceptor (R09394, EC 4.1.99.22). Catalysed by GTP 3',8-cyclase: moaA (RA302_11345).
(2) (8S)-3',8-Cyclo-7,8-dihydroguanosine 5'-triphosphate <=> Precursor Z. (8S)-3',8-Cyclo-7,8-dihydroguanosine 5'-triphosphate + H2O <=> Precursor Z + Diphosphate (R11372, EC 4.6.1.17). Catalysed by cyclic pyranopterin monophosphate synthase: moaCB (RA302_11335).
(3) Precursor Z <=> Molybdopterin. Precursor Z + 2 Thiocarboxy-[sulfur-carrier protein] <=> Molybdopterin + 2 Sulfur-carrier protein (R09395, EC 2.8.1.12). Catalysed by molybdopterin synthase catalytic subunit: RA302_11330.
(4) Molybdopterin <=> Adenylated molybdopterin. Reaction R09726.
(5) Adenylated molybdopterin <=> Molybdoenzyme molybdenum cofactor. Reaction R09735.

[Thiamine biosynthesis, archaea, AIR (+ NAD+) => TMP/TPP (module M00896, partly present)]
(1) Glycine + NAD+ <=> ADP-5-ethyl-4-methylthiazole-2-carboxylate. Reaction R12026.
(2) ADP-5-ethyl-4-methylthiazole-2-carboxylate <=> 2-(2-Carboxy-4-methylthiazol-5-yl)ethyl phosphate. Reaction R10711.
(3) New starting compound: Aminoimidazole ribotide <=> 4-Amino-2-methyl-5-(phosphooxymethyl)pyrimidine. Aminoimidazole ribotide + S-Adenosyl-L-methionine <=> 4-Amino-2-methyl-5-(phosphooxymethyl)pyrimidine + 5'-Deoxyadenosine + L-Methionine + Formate + CO (R03472, EC 4.1.99.17). Catalysed by phosphomethylpyrimidine synthase: thiC (RA302_07440).
(4) 4-Amino-2-methyl-5-(phosphooxymethyl)pyrimidine <=> 4-Amino-5-hydroxymethyl-2-methylpyrimidine diphosphate. Reaction R04509 (thiD), as in step 3 of module M00899.
(5) 4-Amino-5-hydroxymethyl-2-methylpyrimidine diphosphate + 2-(2-Carboxy-4-methylthiazol-5-yl)ethyl phosphate <=> Thiamin monophosphate. 4-Amino-5-hydroxymethyl-2-methylpyrimidine diphosphate + 2-(2-Carboxy-4-methylthiazol-5-yl)ethyl phosphate <=> Thiamin monophosphate + Diphosphate + CO2 (R10712, EC 2.5.1.3). Catalysed by thiamine-phosphate pyrophosphorylase: thiE.
(6) Thiamin monophosphate <=> Thiamin diphosphate. Reaction R00617.

[Ornithine-ammonia cycle (module M00978, partly present)]
(1) Ammonia <=> L-Glutamine. Reaction R00253.
(2) L-Glutamine <=> Carbamoyl phosphate. 2 ATP + L-Glutamine + HCO3- + H2O <=> 2 ADP + Orthophosphate + L-Glutamate + Carbamoyl phosphate (R00575, EC 6.3.5.5). Catalysed by carbamoyl-phosphate synthase large subunit: carB (RA302_14205); carbamoyl-phosphate synthase small subunit: carA (RA302_14200).
(3) Carbamoyl phosphate <=> L-Citrulline. Carbamoyl phosphate + L-Ornithine <=> Orthophosphate + L-Citrulline (R01398, EC 2.1.3.3). Catalysed by ornithine carbamoyltransferase: argF (RA302_15595).
(4) L-Citrulline <=> N-(L-Arginino)succinate. Reaction R01954.
(5) N-(L-Arginino)succinate <=> L-Arginine. N-(L-Arginino)succinate <=> Fumarate + L-Arginine (R01086, EC 4.3.2.1). Catalysed by argininosuccinate lyase: argH (RA302_15580).
(6) L-Arginine <=> CO2 + Ammonia. Reaction R13308.

[Acylglycerol degradation (module M00098, partly present)]
(1) Triacylglycerol <=> 1,2-Diacyl-sn-glycerol. Triacylglycerol + H2O <=> 1,2-Diacyl-sn-glycerol + Fatty acid (R02250, EC 3.1.1.3). Catalysed by triacylglycerol lipase: RA302_25820.
(2) 1,2-Diacyl-sn-glycerol <=> 1-Acylglycerol. 1,2-Diacyl-sn-glycerol + H2O <=> 1-Acylglycerol + Fatty acid (R02687, EC 3.1.1.3). Catalysed by triacylglycerol lipase: RA302_25820.
(3) 1-Acylglycerol <=> Glycerol. Reaction R01351.

[Glycogen degradation, glycogen => glucose-6P (module M00855, partly present)]
(1) Starch <=> D-Glucose 1-phosphate. Starch + Orthophosphate <=> Amylose + D-Glucose 1-phosphate (R02111, EC 2.4.1.1). Catalysed by glycogen phosphorylase: glgP (RA302_18785).
(2) D-Glucose 1-phosphate <=> D-Glucose 6-phosphate (R08639, EC 5.4.2.2). Catalysed by phosphoglucomutase: pgm (RA302_11255).

[Guanine ribonucleotide degradation, GMP => Urate (module M00959, partly present)]
(1) GMP <=> Guanosine. GMP + H2O <=> Guanosine + Orthophosphate (R01227, EC 3.1.3.5). Catalysed by 5'-nucleotidase: RA302_01495; 5'-nucleotidase: RA302_07255.
(2) Guanosine <=> Guanine. Guanosine + Orthophosphate <=> Guanine + alpha-D-Ribose 1-phosphate (R02147, EC 2.4.2.1). Catalysed by purine-nucleoside/S-methyl-5'-thioadenosine phosphorylase / adenosine deaminase: pgeF.
(3) Guanine <=> Xanthine. Reaction R01676.
(4) Xanthine <=> Urate. Reaction R02103 or R02107.

[Further reactions]
- 3-Hydroxypropionyl-CoA <=> Propenoyl-CoA. 3-Hydroxypropionyl-CoA <=> Propenoyl-CoA + H2O (R03045, EC 4.2.1.17). Catalysed by enoyl-CoA hydratase: RA302_11470, RA302_19120; 3-hydroxyacyl-CoA dehydrogenase / enoyl-CoA hydratase / 3-hydroxybutyryl-CoA epimerase: RA302_02090.
- Propenoyl-CoA <=> Propanoyl-CoA. Propanoyl-CoA + NADP+ <=> Propenoyl-CoA + NADPH + H+ (R00919, EC 1.3.1.-). Catalysed by acrylyl-CoA reductase (NADPH): RA302_25155.
- Ultra-long-chain di-unsaturated 3-oxo-fatty acyl-[acyl-carrier protein] <=> Ultra-long-chain di-unsaturated (3R)-3-hydroxyacyl-[acyl-carrier protein]. Ultra-long-chain di-unsaturated (3R)-3-hydroxyacyl-[acyl-carrier protein] + NADP+ <=> Ultra-long-chain di-unsaturated 3-oxo-fatty acyl-[acyl-carrier protein] + NADPH + H+ (R13271, EC 1.1.1.-). Catalysed by meromycolic acid 3-oxoacyl-[acyl-carrier protein] reductase: fabG1.
- Ultra-long-chain di-unsaturated (3R)-3-hydroxyacyl-[acyl-carrier protein] <=> Ultra-long-chain di-unsaturated trans-2-enoyl-[acyl-carrier protein]. Ultra-long-chain di-unsaturated (3R)-3-hydroxyacyl-[acyl-carrier protein] <=> Ultra-long-chain di-unsaturated trans-2-enoyl-[acyl-carrier protein] + H2O (R13272, EC 4.2.1.-). Catalysed by meromycolic acid (3R)-3-hydroxyacyl-[acyl-carrier protein] dehydratase HadB: hadB.
- Ultra-long-chain di-unsaturated trans-2-enoyl-[acyl-carrier protein] <=> Ultra-long-chain di-unsaturated acyl-[acyl-carrier protein]. Ultra-long-chain di-unsaturated acyl-[acyl-carrier protein] + NAD+ <=> Ultra-long-chain di-unsaturated trans-2-enoyl-[acyl-carrier protein] + NADH + H+ (R13273, EC 1.3.1.118). Catalysed by meromycolic acid enoyl-[acyl-carrier protein] reductase: inhA.
- 2-Hydroxymuconate semialdehyde <=> 2-Hydroxymuconate. 2-Hydroxymuconate semialdehyde + NAD+ + H2O <=> 2-Hydroxymuconate + NADH + H+ (R02762, EC 1.2.1.85). Catalysed by aminomuconate-semialdehyde/2-hydroxymuconate-6-semialdehyde dehydrogenase: RA302_02490.
- gamma-Oxalocrotonate <=> 2-Hydroxy-2,4-pentadienoate. gamma-Oxalocrotonate <=> 2-Hydroxy-2,4-pentadienoate + CO2 (R02602, EC 4.1.1.77). Catalysed by 2-oxo-3-hexenedioate decarboxylase: RA302_02495.
- 2-Hydroxy-2,4-pentadienoate <=> 4-Hydroxy-2-oxopentanoate. 2-Hydroxy-2,4-pentadienoate + H2O <=> 4-Hydroxy-2-oxopentanoate (R02601, EC 4.2.1.80). Catalysed by 2-keto-4-pentenoate hydratase: RA302_03950, RA302_28185.
- 4-Hydroxy-2-oxopentanoate <=> Pyruvate + Acetaldehyde. Acetaldehyde + Pyruvate <=> 4-Hydroxy-2-oxopentanoate (R00750, EC 4.1.3.39). Catalysed by 4-hydroxy 2-oxovalerate aldolase: dmpG (RA302_03960), dmpG (RA302_28195).
- 2-Hydroxy-5-methyl-cis,cis-muconic semialdehyde <=> 2-Hydroxy-5-methyl-cis,cis-muconate. 2-Hydroxy-5-methyl-cis,cis-muconic semialdehyde + NAD+ + H2O <=> 2-Hydroxy-5-methyl-cis,cis-muconate + NADH + H+ (R05353, EC 1.2.1.85). Catalysed by aminomuconate-semialdehyde/2-hydroxymuconate-6-semialdehyde dehydrogenase: RA302_02490.
- 2-Oxo-5-methyl-cis-muconate <=> 2-Hydroxy-cis-hex-2,4-dienoate. 2-Oxo-5-methyl-cis-muconate <=> 2-Hydroxy-cis-hex-2,4-dienoate + CO2 (R05374, EC 4.1.1.77). Catalysed by 2-oxo-3-hexenedioate decarboxylase: RA302_02495.
- OPC8-CoA <=> trans-2-Enoyl-OPC8-CoA. OPC8-CoA + FAD <=> trans-2-Enoyl-OPC8-CoA + FADH2 (R07888, EC 1.3.3.6). Catalysed by acyl-CoA oxidase: RA302_08325.
- OPC6-CoA <=> trans-2-Enoyl-OPC6-CoA. OPC6-CoA + FAD <=> trans-2-Enoyl-OPC6-CoA + FADH2 (R07892, EC 1.3.3.6). Catalysed by acyl-CoA oxidase: RA302_08325.
- OPC4-CoA <=> trans-2-Enoyl-OPC4-CoA. OPC4-CoA + FAD <=> trans-2-Enoyl-OPC4-CoA + FADH2 (R07896, EC 1.3.3.6). Catalysed by acyl-CoA oxidase: RA302_08325.
- Pyruvate <=> Phosphoenolpyruvate. ATP + Pyruvate + H2O <=> AMP + Phosphoenolpyruvate + Orthophosphate (R00199, EC 2.7.9.2). Catalysed by pyruvate, water dikinase: ppsA (RA302_16125).
- Phosphoenolpyruvate <=> Oxaloacetate. Orthophosphate + Oxaloacetate <=> H2O + Phosphoenolpyruvate + CO2 (R00345, EC 4.1.1.31). Catalysed by phosphoenolpyruvate carboxylase: ppc (RA302_14355).
- (2S)-Ethylmalonyl-CoA <=> (2R)-Ethylmalonyl-CoA (R09979, EC 5.1.99.1). Catalysed by methylmalonyl-CoA/ethylmalonyl-CoA epimerase: mce.
- 2-Oxoglutarate <=> L-Glutamate. L-Glutamate + NADP+ + H2O <=> 2-Oxoglutarate + Ammonia + NADPH + H+ (R00248, EC 1.4.1.13, 1.4.1.4). Catalysed by glutamate dehydrogenase (NADP+): gdhA (RA302_18555); glutamate synthase (NADPH) large chain: gltB (RA302_00300).
- 5'-Methylthioadenosine <=> S-Methyl-5-thio-D-ribose 1-phosphate. 5'-Methylthioadenosine + Orthophosphate <=> Adenine + S-Methyl-5-thio-D-ribose 1-phosphate (R01402, EC 2.4.2.28). Catalysed by purine-nucleoside/S-methyl-5'-thioadenosine phosphorylase / adenosine deaminase: pgeF.
- Cobalt-sirohydrochlorin <=> Cobalt-factor III. Cobalt-sirohydrochlorin + S-Adenosyl-L-methionine <=> Cobalt-factor III + S-Adenosyl-L-homocysteine (R05808, EC 2.1.1.151). Catalysed by precorrin-2 C20-methyltransferase / precorrin-3B C17-methyltransferase: cobJ.
- Cobalt-precorrin 4 <=> Cobalt-precorrin 5A. Cobalt-precorrin 4 + S-Adenosyl-L-methionine <=> Cobalt-precorrin 5A + S-Adenosyl-L-homocysteine (R05810, EC 2.1.1.271). Catalysed by precorrin-4/cobalt-precorrin-4 C11-methyltransferase: cobM.
- Cobalt-dihydro-precorrin 6 <=> Cobalt-precorrin 7. Cobalt-dihydro-precorrin 6 + S-Adenosyl-L-methionine <=> Cobalt-precorrin 7 + S-Adenosyl-L-homocysteine + CO2 (R07774, EC 2.1.1.196). Catalysed by precorrin-6B C5,15-methyltransferase / cobalt-precorrin-6B C5,C15-methyltransferase: cbiE.
- Cobalt-precorrin 7 <=> Cobalt-precorrin 8. Cobalt-precorrin 7 + S-Adenosyl-L-methionine <=> Cobalt-precorrin 8 + S-Adenosyl-L-homocysteine (R07775, EC 2.1.1.289). Catalysed by precorrin-6B C5,15-methyltransferase / cobalt-precorrin-6B C5,C15-methyltransferase: cbiE.
- 15-cis-Phytoene <=> all-trans-Phytofluene. 15-cis-Phytoene + Acceptor <=> all-trans-Phytofluene + Reduced acceptor (R09692, EC 1.3.99.28, 1.3.99.29, 1.3.99.31). Catalysed by phytoene desaturase: crtI (RA302_17075).
- all-trans-Phytofluene <=> all-trans-zeta-Carotene. all-trans-Phytofluene + Acceptor <=> all-trans-zeta-Carotene + Reduced acceptor (R04787, EC 1.3.99.28, 1.3.99.29, 1.3.99.31). Catalysed by phytoene desaturase: crtI.
- all-trans-zeta-Carotene <=> all-trans-Neurosporene. all-trans-zeta-Carotene + Reduced acceptor + Oxygen <=> all-trans-Neurosporene + 2 H2O + Acceptor (R04798, EC 1.3.99.26, 1.3.99.28, 1.3.99.31). Catalysed by phytoene desaturase: crtI.
- all-trans-Neurosporene <=> Lycopene. all-trans-Neurosporene + Reduced acceptor + Oxygen <=> Lycopene + Acceptor + 2 H2O (R04800, EC 1.3.99.26, 1.3.99.31). Catalysed by phytoene desaturase: crtI.
- (5S,6S)-6-Amino-5-hydroxycyclohexa-1,3-diene-1-carboxylate <=> (1R,6S)-6-Amino-5-oxocyclohex-2-ene-1-carboxylate (R09707, EC 5.3.3.17). Catalysed by trans-2,3-dihydro-3-hydroxyanthranilate isomerase: RA302_31655.
- 5-Aminopentanoate <=> 5-Oxopentanoate. 5-Aminopentanoate + 2-Oxoglutarate <=> 5-Oxopentanoate + L-Glutamate (R02274, EC 2.6.1.48). Catalysed by 4-aminobutyrate aminotransferase / (S)-3-amino-2-methylpropionate transaminase / 5-aminovalerate transaminase: gabT (RA302_03145), gabT (RA302_27080).
- Isochorismate <=> 2-Succinyl-5-enolpyruvyl-6-hydroxy-3-cyclohexene-1-carboxylate. Isochorismate + 2-Oxoglutarate <=> 2-Succinyl-5-enolpyruvyl-6-hydroxy-3-cyclohexene-1-carboxylate + CO2 (R08165, EC 2.2.1.9). Catalysed by 2-succinyl-5-enolpyruvyl-6-hydroxy-3-cyclohexene-1-carboxylate synthase: menD (RA302_08525).
- 2-Succinylbenzoate <=> 2-Succinylbenzoyl-CoA. ATP + 2-Succinylbenzoate + CoA <=> AMP + Diphosphate + 2-Succinylbenzoyl-CoA (R04030, EC 6.2.1.26). Catalysed by o-succinylbenzoate---CoA ligase: menE (RA302_08440).
- 1,4-Dihydroxy-2-naphthoyl-CoA <=> 1,4-Dihydroxy-2-naphthoate. 1,4-Dihydroxy-2-naphthoyl-CoA + H2O <=> 1,4-Dihydroxy-2-naphthoate + CoA (R07262, EC 3.1.2.28). Catalysed by 1,4-dihydroxy-2-naphthoyl-CoA hydrolase: RA302_14740.
- Glycine <=> L-Serine. 5,10-Methylenetetrahydrofolate + Glycine + H2O <=> Tetrahydrofolate + L-Serine (R00945, EC 2.1.2.1). Catalysed by glycine hydroxymethyltransferase: glyA (RA302_18930), glyA (RA302_20640).
- alpha-D-Glucose 6-phosphate <=> beta-D-Glucose 6-phosphate (R02739, EC 5.3.1.9). Catalysed by glucose-6-phosphate isomerase: pgi.
- 2-Phosphoglycolate <=> Glycolate. 2-Phosphoglycolate + H2O <=> Glycolate + Orthophosphate (R01334, EC 3.1.3.18). Catalysed by phosphoglycolate phosphatase: RA302_17525.
- 2,5-Diamino-6-(5-phospho-D-ribosylamino)pyrimidin-4(3H)-one <=> 5-Amino-6-(5'-phosphoribosylamino)uracil. 2,5-Diamino-6-(5-phospho-D-ribosylamino)pyrimidin-4(3H)-one + H2O <=> 5-Amino-6-(5'-phosphoribosylamino)uracil + Ammonia (R03459, EC 3.5.4.26). Catalysed by diaminohydroxyphosphoribosylaminopyrimidine deaminase / 5-amino-6-(5-phosphoribosylamino)uracil reductase: ribD (RA302_14285).
- 5-Amino-6-(5'-phosphoribosylamino)uracil <=> 5-Amino-6-(5'-phospho-D-ribitylamino)uracil. 5-Amino-6-(5'-phospho-D-ribitylamino)uracil + NADP+ <=> 5-Amino-6-(5'-phosphoribosylamino)uracil + NADPH + H+ (R03458, EC 1.1.1.193). Catalysed by diaminohydroxyphosphoribosylaminopyrimidine deaminase / 5-amino-6-(5-phosphoribosylamino)uracil reductase: ribD.
- D-Xylulose <=> D-Xylulose 5-phosphate. ATP + D-Xylulose <=> ADP + D-Xylulose 5-phosphate (R01639, EC 2.7.1.17). Catalysed by xylulokinase: xylB (RA302_21815).
- L-Homoserine <=> O-Succinyl-L-homoserine. Succinyl-CoA + L-Homoserine <=> CoA + O-Succinyl-L-homoserine (R01777, EC 2.3.1.46). Catalysed by homoserine O-acetyltransferase/O-succinyltransferase: RA302_09995.
- L-Homoserine <=> O-Phospho-L-homoserine. ATP + L-Homoserine <=> ADP + O-Phospho-L-homoserine (R01771, EC 2.7.1.39). Catalysed by homoserine kinase: thrB (RA302_18960).
- L-Homocysteine <=> L-Methionine. 5-Methyltetrahydrofolate + L-Homocysteine <=> Tetrahydrofolate + L-Methionine (R00946, EC 2.1.1.13). Catalysed by 5-methyltetrahydrofolate--homocysteine methyltransferase: metH (RA302_15120), metH (RA302_33365).
- Glycine <=> Iminoglycine. Glycine + Oxygen <=> Iminoglycine + Hydrogen peroxide (R07463, EC 1.4.3.19). Catalysed by glycine oxidase: thiO (RA302_07400).
- 4-Methyl-2-oxopentanoate + Thiamin diphosphate <=> 3-Methyl-1-hydroxybutyl-ThPP + CO2 (R07601, EC 1.2.4.4). Catalysed by 2-oxoisovalerate dehydrogenase E1 component subunit alpha: pdhA (RA302_19280), pdhA (RA302_29755); 2-oxoisovalerate dehydrogenase E1 component subunit beta: RA302_19285, RA302_29750.
- 3-Methyl-1-hydroxybutyl-ThPP + Enzyme N6-(lipoyl)lysine <=> [Dihydrolipoyllysine-residue (2-methylpropanoyl)transferase] S-(3-methylbutanoyl)dihydrolipoyllysine + Thiamin diphosphate (R07602, EC 1.2.4.4). Catalysed by 2-oxoisovalerate dehydrogenase E1 component subunit alpha: pdhA; 2-oxoisovalerate dehydrogenase E1 component subunit beta: RA302_19285, RA302_29750.
